Pathway: Phenazine biosynthesis - Flavobacterium sp. CFS9
KEGG pathway flq00405
Organism: Flavobacterium sp. CFS9 (Prokaryotes > Bacteria > Bacteroidota > Flavobacterium)
Projected from a reference pathway through KEGG orthologs, so not all of it need apply to this organism.
Only part of this genome's gene assignments is listed here.
Class: Metabolism > Biosynthesis of other secondary metabolites

[Reactions]
  Chorismate => Anthranilate. Chorismate + L-Glutamine <=> Anthranilate + Pyruvate + L-Glutamate (R00986, EC 4.1.3.27). Catalysed by anthranilate synthase component II: CFS9_04780.
